Model Exported from COBRA Toolbox (hongzhonglu/yeast_GEM_multi_omics_analysis): Nitrogen metabolism
Organism: Saccharomyces cerevisiae S288C
6 reactions and 2 genes.

1. bicarbonate formation
   CO2 + H2O <=> bicarbonate + H+  (cytoplasm)

2. bicarbonate formation
   CO2 + H2O <=> bicarbonate + H+  (cytoplasm)

3. bicarbonate formation
   CO2 + H2O <=> bicarbonate + H+  (cytoplasm)
   Genes: NCE103 [YNL036W]

4. bicarbonate formation
   CO2 + H2O <=> bicarbonate + H+  (cytoplasm)

5. nitric oxide, NADH2:oxygen oxidoreductase
   NADH + 2 oxygen + 2 nitric oxide => H+ + NAD + 2 nitrate  (cytoplasm)
   Genes: YHB1 [YGR234W]
   Note: added after new annotation (PR #142) | MetaNetX ID curated (PR #220) | KEGG ID curated (PR #220)

6. nitric oxide, NADPH2:oxygen oxidoreductase
   NADPH + 2 oxygen + 2 nitric oxide => H+ + NADP(+) + 2 nitrate  (cytoplasm)
   Genes: YHB1 [YGR234W]
   Note: added after new annotation (PR #142)